Gut microbiome atlas model msp_0054: Selenocompound metabolism
Organism: Bacteroides nordii (metagenomic species pangenome msp_0054)
5 reactions.
The model file names no subsystems; reactions are grouped by the subsystem or pathway that their identifiers have in BiGG, VMH, KEGG or MetaCyc, so a group may be only a fragment of its pathway.

reaction | equation | compartment | EC | gene rule | PMID
Selenomethionine methanethiol-lyase (deaminating) | H2O + Selenomethionine <-> NH3 + 2-Oxobutyrate + Methaneselenol | cytosol | 4.4.1.11 | - | -
ATP:sulfate adenylyltransferase | ATP + Selenate <-> PPi + Adenylylselenate | cytosol | 2.7.7.4 | - | -
Selenocystathionine L-homocysteine-lyase (deaminating) | H2O + Selenocystathionine -> NH3 + Pyruvate + Selenohomocysteine | cytosol | 4.4.1.8 | - | -
Hydrogen selenide:NADP+ oxidoreductase | 3 NADPH + 3 H+ + Selenite -> 3 H2O + 3 NADP + Selenide | cytosol | 1.8.1.- | - | -
ATP:selenide, water phosphotransferase | H2O + ATP + Selenide <-> Phosphate + AMP + 2 H+ + Selenophosphate | cytosol | 2.7.9.3 | - | -